One subsystem of SRR9220675.asm1 (Gibbons-Lab/2021_microbiome_course_data), a genome-scale metabolic model of an organism or community that the file does not name: 5 reactions and 5 genes.
The model file names no subsystems; reactions are grouped by the subsystem or pathway that their identifiers have in BiGG, VMH, KEGG or MetaCyc, so a group may be only a fragment of its pathway.

1. Aminoacetone:oxygen oxidoreductase(deaminating)(flavin-containing), EC 1.4.3.21, 1.4.3.4, 1.4.3.6
   Aminoacetone + H2O + O2 -> Hydrogen peroxide + Methylglyoxal + Ammonium  (cytosol)

2. Aldose reductase (methylglyoxal), EC 1.1.1.-
   H+ + Methylglyoxal + NADPH -> Acetol cytosol + NADP+  (cytosol)
   Genes: k141_18_9 or k141_49_56 or k141_79_49

3. D-Lactaldehyde:NAD+ 1-oxidoreductase, EC 1.1.1.78, 1.1.1.79
   H+ + Methylglyoxal + NADH -> D-Lactaldehyde + NAD+  (cytosol)
   Genes: k141_15_7 or k141_18_9

4. Lacaldehyde reductase (R-propane-1,2-diol forming), EC 1.1.1.77
   H+ + D-Lactaldehyde + NADH <-> (R)-Propane-1,2-diol + NAD+  (cytosol)
   Genes: k141_18_9 or k141_2_35

5. Methylglyoxal synthase, EC 4.2.3.3
   Dihydroxyacetone phosphate -> Methylglyoxal + Phosphate  (cytosol)
   Genes: none (spontaneous)

Genes: k141_18_9, k141_49_56, k141_79_49, k141_15_7, k141_2_35

Subsystem: Methylglyoxal Metabolism